RNA polymerase - Phocaeicola dorei HS1_L_3_B_079
KEGG pathway bdh03020
Organism: Phocaeicola dorei HS1_L_3_B_079 (Prokaryotes > Bacteria > Bacteroidota > Phocaeicola)
Genes are placed on KEGG's reference pathway by orthology. The organism may not use every step.
Class: Genetic Information Processing > Transcription

[Genes]
rpoB (GV66_03810): DNA-directed RNA polymerase subunit beta [K03043; EC 2.7.7.6]
GV66_03805: DNA-directed RNA polymerase subunit beta' [K03046; EC 2.7.7.6]
GV66_03645: DNA-directed RNA polymerase subunit alpha [K03040; EC 2.7.7.6]
